One subsystem of nanno_CCMP537_ori (svooss/iSO1949_N_oceanica-GEM), a genome-scale metabolic model of an organism or community that the file does not name: 11 reactions and 1 gene.

1. UDP-arabinose:O-glycan 1,2-beta-L-arabinosyltransferase (4hproara(aragalara)gal)
   Hyp(4-b1)Ara[(2-b1)Ara(2-a1)Gal](3-a1)Gal + UDP-L-arabinose -> Hyp(4-b1)Ara[(2-b1)Ara(2-a1)Gal(2-b1)Ara](3-a1)Gal + UDP  (Golgi)

2. UDP-arabinose:O-glycan 1,2-beta-L-arabinosyltransferase (4hproara(ara)galara)
   Hyp(4-b1)Ara[(2-b1)Ara](3-a1)Gal + UDP-L-arabinose -> Hyp(4-b1)Ara[(2-b1)Ara](3-a1)Gal(2-b1)Ara + UDP  (Golgi)

3. UDP-arabinose:O-glycan 1,2-beta-L-arabinosyltransferase (4hproara(aragal)galara)
   Hyp(4-b1)Ara[(2-b1)Ara(2-a1)Gal](3-a1)Gal + UDP-L-arabinose -> Hyp(4-b1)Ara[(2-b1)Ara(2-a1)Gal](3-a1)Gal(2-b1)Ara + UDP  (Golgi)

4. UDP-arabinose:hydroxyproline 1,4-beta-L-arabinosyltransferase
   trans-4-Hydroxy-L-proline (protein-linked) + UDP-L-arabinose -> Hyp(4-b1)Ara + UDP  (Golgi)

5. UDP-arabinose:O-glycan 1,2-beta-L-arabinosyltransferase (4hproaraara)
   Hyp(4-b1)Ara + UDP-L-arabinose -> Hyp(4-b1)Ara(2-b1)Ara + UDP  (Golgi)

6. UDP-arabinose:O-glycan 1,2-beta-L-arabinosyltransferase (4hproaraaraara)
   Hyp(4-b1)Ara(2-b1)Ara + UDP-L-arabinose -> Hyp(4-b1)Ara(2-b1)Ara(2-b1)Ara + UDP  (Golgi)

7. UDP-arabinose:O-glycan 1,5-beta-L-arabinosyltransferase (4hproaraaragalara)
   Hyp(4-b1)Ara(2-b1)Ara(2-a1)Gal + UDP-L-arabinose -> Hyp(4-b1)Ara(2-b1)Ara(2-a1)Gal(5-b1)Ara + UDP  (Golgi)

8. S-Adenosyl-L-methionine:O-arabinoglycan 3-methyltransferase (4hproaraaragalmeara)
   Hyp(4-b1)Ara(2-b1)Ara(2-a1)Gal(5-b1)Ara + S-Adenosyl-L-methionine -> Hyp(4-b1)Ara(2-b1)Ara(2-a1)Gal(5-b1)MeAra + S-Adenosyl-L-homocysteine + H+  (Golgi)

9. S-Adenosyl-L-methionine:O-galactoglycan 6-methyltransferase (4hproaraara(gal)megal)
   Hyp(4-b1)Ara(2-b1)Ara[(2-a1)Gal](3-a1)Gal + S-Adenosyl-L-methionine -> Hyp(4-b1)Ara(2-b1)Ara[(2-a1)Gal](3-a1)MeGal + S-Adenosyl-L-homocysteine + H+  (Golgi)

10. S-Adenosyl-L-methionine:O-galactoglycan 6-methyltransferase (4hproaraaramegal)
   Hyp(4-b1)Ara(2-b1)Ara(2-a1)Gal + S-Adenosyl-L-methionine -> Hyp(4-b1)Ara(2-b1)Ara(2-a1)MeGal + S-Adenosyl-L-homocysteine + H+  (Golgi)

11. prolyl 4-hydroxylase, EC 1.14.11, 1.14.11.2
   2-Oxoglutarate + O2 + L-Proline -> trans-4-Hydroxy-L-proline (protein-linked) + CO2 + Succinate  (cytoplasm)
   Genes: evm.model.NODE_11475_length_219056_cov_29.175604.32

Subsystem: O-Glycan biosynthesis